One subsystem of AGORA2 Bacillus atrophaeus ATCC 9372 2, a genome-scale metabolic model of Bacillus atrophaeus ATCC 9372 2, version 2.01: 7 reactions and 27 genes.

- 3,4-Dihydroxymandelaldehyde + H+ + NADH <=> 3,4-Dihydroxyphenylethyleneglycol + NAD+ in the cytosol. 3, 4-Dihydroxyphenylethyleneglycol:NAD+ Oxidoreductase (EC 1.1.1.1), encoded by WP_003327856.1 or WP_003327930.1 or BATR722_RS16775 or WP_003326009.1 or WP_003327219.1. Rhea 31150; KEGG R04880; MetaNetX MNXR94833.
- Maleylpyruvate <=> 3-Fumarylpyruvate in the cytosol. 3-Maleylpyruvate cis-trans-isomerase, encoded by WP_034718191.1.
- NAD+ + Prephenate => 3-(4-hydroxyphenyl)pyruvate + CO2 + NADH in the cytosol. prephenate dehydrogenase (EC 1.3.1.12), encoded by 723892.3.1548_15.peg. MetaNetX MNXR4402.
- 2 3-(4-hydroxyphenyl)pyruvate + O2 => 2 4-hydroxyphenylacetate + 2 CO2 in the cytosol. 4-Hydroxyphenylpyruvate:oxygen oxidoreductase (decarboxylating), encoded by AAHT65_RS09370 [WP_004430420.1].
- 2-Oxoglutarate + L-tyrosine <=> 3-(4-hydroxyphenyl)pyruvate + L-glutamate in the cytosol. Tyrosine Transaminase (EC 2.6.1.1, 2.6.1.5, 2.6.1.57, 2.6.1.9), encoded by 723892.3.1521_21.peg or 723892.3.1549_17_20.peg or 723892.3.1549_17_20.peg or 723892.3.2739_21.peg or 723892.3.2773_21.peg or 723892.3.2792_21.peg or 723892.3.3113_21.peg or 723892.3.3935_21.peg or 723892.3.3936_21.peg or 723892.3.861_21.peg. KEGG R00734; MetaNetX MNXR105000.
- NADP+ + Prephenate => 3-(4-hydroxyphenyl)pyruvate + CO2 + NADPH in the cytosol. PrephenateNADP+ oxidoreductase(decarboxylating) (EC 1.3.1.13), encoded by WP_004429778.1 or BATR722_RS07265. MetaNetX MNXR4403.
- ATP + H+ + Protein tyrosine <=> Protein Tyrosine Phosphate + ADP in the cytosol. ATP:[protein]-L-tyrosine O-phosphotransferase (receptor-type), encoded by WP_003328524.1 or WP_003324975.1 or WP_003327342.1 or WP_003328114.1 or WP_003328616.1 or WP_003328523.1 or degS [WP_003326714.1] or WP_049774970.1.

Subsystem: Tyrosine metabolism